Pathway: Naphthalene degradation - Clostridium acetobutylicum DSM 1731
KEGG pathway cae00626
Organism: Clostridium acetobutylicum DSM 1731 (Prokaryotes > Bacteria > Clostridia > Clostridium)
The steps and any description are KEGG's general ones. This genome's genes are matched to them by orthology.
Class: Metabolism > Xenobiotics biodegradation and metabolism

Reactions
  1-Hydroxymethylnaphthalene => 1-Naphthaldehyde. 1-Hydroxymethylnaphthalene + NAD+ <=> 1-Naphthaldehyde + NADH + H+ (R06917, EC 1.1.1.1). Catalysed by S-(hydroxymethyl)glutathione dehydrogenase / alcohol dehydrogenase: adhB (SMB_G3412); acetaldehyde dehydrogenase / alcohol dehydrogenase: adhe (SMB_P034), adhe1 (SMB_P160).
  (2-Naphthyl)methanol => 2-Naphthaldehyde. (2-Naphthyl)methanol + NAD+ <=> 2-Naphthaldehyde + NADH + H+ (R06927, EC 1.1.1.1). Catalysed by S-(hydroxymethyl)glutathione dehydrogenase / alcohol dehydrogenase: adhB; acetaldehyde dehydrogenase / alcohol dehydrogenase: adhe, adhe1.
